One subsystem of EMBL GEMs Brevundimonas subvibrioides ATCC 15264, a genome-scale metabolic model of Brevundimonas subvibrioides ATCC 15264: 28 reactions and 16 genes.
The model file names no subsystems; reactions are grouped by the subsystem or pathway that their identifiers have in BiGG, VMH, KEGG or MetaCyc, so a group may be only a fragment of its pathway.

- H2O + Two disacharide linked murein units, pentapeptide crosslinked tetrapeptide (A2pm->D-ala) (middle of chain) → Two linked disacharide pentapeptide and tetrapeptide murein units (uncrosslinked, middle of chain) in the periplasm. Murein D,D-endopeptidase (murein5px4p) (periplasm), encoded by WP_013269914.1.
- H2O + Three disacharide linked murein units (tetrapeptide crosslinked tetrapeptide (A2pm->D-ala) & tetrapeptide corsslinked tetrapeptide (A2pm->D-ala)) (middle of chain) → Three disacharide linked murein units (tetrapeptide crosslinked tetrapeptide (A2pm->D-ala), one uncrosslinked tetrapaptide) (middle of chain) in the periplasm. Murein D,D-endopeptidase (murein4px4px4p) (periplasm), encoded by WP_013269914.1.
- Three disacharide linked murein units (tetrapeptide crosslinked tetrapeptide (A2pm->D-ala), one uncrosslinked tetrapaptide) (middle of chain) → N-Acetyl-D-glucosamine(anhydrous)N-Acetylmuramyl-tetrapeptide + Two disacharide linked murein units, tetrapeptide corsslinked tetrapeptide (A2pm->D-ala) (middle of chain) in the periplasm. Murein lytic transglycosylase (murein4px4p4p) (periplasm), encoded by WP_013267772.1 or WP_013268737.1 or WP_013269101.1 or WP_041761603.1.
- N-Acetyl-D-glucosamine(anhydrous)N-Acetylmuramyl-tetrapeptide + H2O → L-alanine-D-glutamate-meso-2,6-diaminoheptanedioate-D-alanine + N-Acetyl-D-glucosamine(anhydrous)N-Acetylmuramic acid in the periplasm. N-Acetyl-D-glucosamine(anhydrous)N-Acetylmuramyl-tetrapeptide amidase (periplasm), encoded by WP_013269603.1.
- ATP [cytosol] + H2O [cytosol] + L-alanine-D-glutamate-meso-2,6-diaminoheptanedioate-D-alanine [periplasm] → L-alanine-D-glutamate-meso-2,6-diaminoheptanedioate-D-alanine [cytosol] + ADP [cytosol] + H+ [cytosol] + Phosphate [cytosol]. Tetrapeptide (LalaDgluMdapDala) transport via ABC system (periplasm), no gene assigned.
- L-alanine-D-glutamate-meso-2,6-diaminoheptanedioate-D-alanine + H2O → L-alanine-D-glutamate-meso-2,6-diaminoheptanedioate + D-Alanine in the cytosol. Tetrapeptide L,D-carboxypeptidase, encoded by WP_013268476.1.
- L-alanine-D-glutamate-meso-2,6-diaminoheptanedioate + ATP + UDP-N-acetylmuramate → ADP + H+ + Phosphate + UDP-N-acetylmuramoyl-L-alanyl-D-gamma-glutamyl-meso-2,6-diaminopimelate in the cytosol. UDP-N-acetylmuramate:L-alanyl-gamma-D-glutamyl-meso-diaminopimelate ligase, no gene assigned.
- N-Acetyl-D-glucosamine(anhydrous)N-Acetylmuramic acid [periplasm] + H+ [periplasm] → N-Acetyl-D-glucosamine(anhydrous)N-Acetylmuramic acid [cytosol] + H+ [cytosol]. GlcNAc-anhMurNAc transport in via proton symport (periplasm), encoded by WP_013267930.1.
- N-Acetyl-D-glucosamine(anhydrous)N-Acetylmuramic acid + H2O → N-Acetyl-D-glucosamine + 1,6-anhydrous-N-Acetylmuramate in the cytosol. N-Acetyl-D-glucosamine(anhydrous)N-Acetylmuramyl beta -1,4-N-acetylglucosaminidase, encoded by WP_013270312.1 or WP_083777568.1.
- N-Acetyl-D-glucosamine + ATP → N-Acetyl-D-glucosamine 6-phosphate + ADP + H+ in the cytosol. N-acetylglucosamine kinase (EC 2.7.1.59), no gene assigned.
- 1,6-anhydrous-N-Acetylmuramate + ATP + H2O → N-acetylmuramate 6-phosphate + ADP + H+ in the cytosol. 1,6-anhydrous-N-Acetylmuramate kinase, no gene assigned.
- N-Acetyl-D-glucosamine(anhydrous)N-Acetylmuramyl-tetrapeptide [periplasm] + H+ [periplasm] → N-Acetyl-D-glucosamine(anhydrous)N-Acetylmuramyl-tetrapeptide [cytosol] + H+ [cytosol]. GlcNAc-anhMurNAc tetrapeptide transport in via proton symport (periplasm), encoded by WP_013267930.1.
- N-Acetyl-D-glucosamine(anhydrous)N-Acetylmuramyl-tetrapeptide + H2O → L-alanine-D-glutamate-meso-2,6-diaminoheptanedioate-D-alanine + N-Acetyl-D-glucosamine(anhydrous)N-Acetylmuramic acid in the cytosol. N-Acetyl-D-glucosamine(anhydrous)N-Acetylmuramyl-tetrapeptide amidase, encoded by WP_013270195.1.
- N-Acetyl-D-glucosamine(anhydrous)N-Acetylmuramyl-tetrapeptide + H2O → D-Alanine + N-Acetyl-D-glucosamine(anhydrous)N-Acetylmuramyl-tripeptide in the cytosol. N-Acetyl-D-glucosamine(anhydrous)N-Acetylmuramyl-tetrapeptide L,D-carboxypeptidase, encoded by WP_013268476.1.
- N-Acetyl-D-glucosamine(anhydrous)N-Acetylmuramyl-tripeptide + H2O → L-alanine-D-glutamate-meso-2,6-diaminoheptanedioate + N-Acetyl-D-glucosamine(anhydrous)N-Acetylmuramic acid in the cytosol. N-Acetyl-D-glucosamine(anhydrous)N-Acetylmuramyl-tripeptide amidase, encoded by WP_013270195.1.
- N-Acetyl-D-glucosamine(anhydrous)N-Acetylmuramyl-tripeptide + H2O → N-Acetyl-D-glucosamine + 1,6-anhydrous-N-Acetylmuramyl-tripeptide in the cytosol. N-Acetyl-D-glucosamine(anhydrous)N-Acetylmuramyl-tripeptide beta -1,4-N-acetylglucosaminidase, encoded by WP_013270312.1 or WP_083777568.1.
- 1,6-anhydrous-N-Acetylmuramyl-tripeptide + H2O → L-alanine-D-glutamate-meso-2,6-diaminoheptanedioate + 1,6-anhydrous-N-Acetylmuramate in the cytosol. Anhydrous-N-Acetylmuramyl-tripeptide amidase, encoded by WP_013270195.1.
- N-Acetyl-D-glucosamine(anhydrous)N-Acetylmuramyl-tetrapeptide + H2O → N-Acetyl-D-glucosamine + 1,6-anhydrous-N-Acetylmuramyl-tetrapeptide in the cytosol. N-Acetyl-D-glucosamine(anhydrous)N-Acetylmuramyl-tetrapeptide beta -1,4-N-acetylglucosaminidase, encoded by WP_013270312.1 or WP_083777568.1.
- 1,6-anhydrous-N-Acetylmuramyl-tetrapeptide + H2O → L-alanine-D-glutamate-meso-2,6-diaminoheptanedioate-D-alanine + 1,6-anhydrous-N-Acetylmuramate in the cytosol. Anhydrous-N-Acetylmuramyl-tetrapeptide amidase, encoded by WP_013270195.1.
- 1,6-anhydrous-N-Acetylmuramyl-tetrapeptide + H2O → D-Alanine + 1,6-anhydrous-N-Acetylmuramyl-tripeptide in the cytosol. Anhydrous-N-Acetylmuramyl-tetrapeptide L,D-carboxypeptidase, encoded by WP_013268476.1.
- H2O + Two disacharide linked murein units, tetrapeptide corsslinked tetrapeptide (A2pm->D-ala) (middle of chain) → Two linked disacharide tetrapeptide murein units (uncrosslinked, middle of chain) in the periplasm. Murein D,D-endopeptidase (murein4px4p) (periplasm), encoded by WP_013269914.1.
- Two linked disacharide tetrapeptide murein units (uncrosslinked, middle of chain) → 2 N-Acetyl-D-glucosamine(anhydrous)N-Acetylmuramyl-tetrapeptide in the periplasm. Murein lytic transglycosylase (murein4p4p) (periplasm), encoded by WP_013267772.1 or WP_013268737.1 or WP_013269101.1 or WP_041761603.1.
- H2O + Two disacharide linked murein units, pentapeptide corsslinked tripeptide (A2pm->A2pm) (middle of chain) → Two linked disacharide pentapeptide and tripeptide murein units (uncrosslinked, middle of chain) in the periplasm. Murein L,D-endopeptidase (murein5px3p) (periplasm), encoded by WP_013267457.1 or WP_013267957.1 or WP_013269599.1 or WP_013270197.1 or WP_083777520.1.
- Two linked disacharide tetrapeptide and tripeptide murein units (uncrosslinked, middle of chain) → N-Acetyl-D-glucosamine(anhydrous)N-Acetylmuramyl-tripeptide + N-Acetyl-D-glucosamine(anhydrous)N-Acetylmuramyl-tetrapeptide in the periplasm. Murein lytic transglycosylase (murein4p3p) (periplasm), encoded by WP_013267772.1 or WP_013268737.1 or WP_013269101.1 or WP_041761603.1.
- N-Acetyl-D-glucosamine(anhydrous)N-Acetylmuramyl-tripeptide + H2O → L-alanine-D-glutamate-meso-2,6-diaminoheptanedioate + N-Acetyl-D-glucosamine(anhydrous)N-Acetylmuramic acid in the periplasm. N-Acetyl-D-glucosamine(anhydrous)N-Acetylmuramyl-tripeptide amidase (periplasm), encoded by WP_013269603.1.
- ATP [cytosol] + H2O [cytosol] + L-alanine-D-glutamate-meso-2,6-diaminoheptanedioate [periplasm] → L-alanine-D-glutamate-meso-2,6-diaminoheptanedioate [cytosol] + ADP [cytosol] + H+ [cytosol] + Phosphate [cytosol]. Tripeptide (LalaDgluMdap) transport via ABC system (periplasm), no gene assigned.
- N-Acetyl-D-glucosamine(anhydrous)N-Acetylmuramyl-tripeptide [periplasm] + H+ [periplasm] → N-Acetyl-D-glucosamine(anhydrous)N-Acetylmuramyl-tripeptide [cytosol] + H+ [cytosol]. GlcNAc-anhMurNAc tripeptide transport in via proton symport (periplasm), encoded by WP_013267930.1.
- Two linked disacharide tripeptide murein units (uncrosslinked, middle of chain) → 2 N-Acetyl-D-glucosamine(anhydrous)N-Acetylmuramyl-tripeptide in the periplasm. Murein lytic transglycosylase (murein3p3p) (periplasm), encoded by WP_013267772.1 or WP_013268737.1 or WP_013269101.1 or WP_041761603.1.

Genes: WP_013268476.1, WP_013270195.1, WP_013269603.1, WP_013270312.1, WP_083777568.1, WP_013267930.1, WP_013269914.1, WP_013267457.1, WP_013267957.1, WP_013269599.1, WP_013270197.1, WP_083777520.1, WP_013267772.1, WP_013268737.1, WP_013269101.1, WP_041761603.1

Subsystem: Murein Recycling